One subsystem of SRR9274826.asm1 (Gibbons-Lab/2021_microbiome_course_data), a genome-scale metabolic model of an organism or community that the file does not name: 7 reactions and 8 genes.
The model file names no subsystems; reactions are grouped by the subsystem or pathway that their identifiers have in BiGG, VMH, KEGG or MetaCyc, so a group may be only a fragment of its pathway.

reaction | equation | compartment | EC | gene rule | PMID
CHOLD3 | Choline + NADP+ -> Betaine aldehyde + H+ + NADPH | cytosol | - | k141_47_154 or k141_47_63 | -
DABAAT | L-2,4-Diaminobutanoate + 2-Oxoglutarate + H+ -> L-Aspartate 4-semialdehyde + L-Glutamate | cytosol | 2.6.1.76 | k141_40_19 | -
Glycine-cleavage complex | Glycine + H+ + Lipoylprotein S2X -> S Aminomethyldihydrolipoylprotein CH6NS2X + CO2 | cytosol | 1.4.4.2 | k141_58_17 or (k141_47_108 and k141_58_17) | -
2-Oxobutanoate dehydrogenase, cytosolic | 2-Oxobutanoate + CoA + NAD+ -> CO2 + NADH + Propanoyl-CoA | cytosol | - | k141_18_29 or k141_47_108 | -
SERDA | L-Serine -> 2-aminoprop-2-enoate + H2O + H+ | cytosol | - | k141_18_85 | -
APDH | 2-aminoprop-2-enoate + H2O + H+ -> Ammonium + Pyruvate | cytosol | - | - | -
L-serine ammonia-lyase | L-Serine -> H+ + Ammonia + Pyruvate | cytosol | 4.3.1.15, 4.3.1.17, 4.3.1.19 | k141_0_2 | -

Subsystem: Glycine, serine and threonine metabolism